One subsystem of AGORA2 Streptococcus mutans TCI 228, a genome-scale metabolic model of Streptococcus mutans TCI 228, version 2.01: 116 reactions and 7 genes.

- 10-methyl-undecanoyl-ACP + H+ + Malonyl-[acyl-carrier protein] → 12-methyl-3-oxo-tridecanoyl-ACP + acyl carrier protein + CO2 in the cytosol. 10-methyl-undecanoyl-ACPmalonyl-[acyl-carrier-protein] C-acyltransferase (decarboxylating) (EC 2.3.1.41), encoded by KAG_RS0107650 and KAG_RS0107675. MetaNetX MNXR47572.
- 12-methyl-3-oxo-tridecanoyl-ACP + H+ + NADPH ⇌ 12-methyl-3-hydroxy-tridecanoyl-ACP + NADP+ in the cytosol. 12-methyl-3-oxo-tridecanoyl-ACPNADP+ oxidoreductase (EC 1.1.1.100), encoded by KAG_RS0107655. MetaNetX MNXR27700.
- 12-methyl-tridecanoyl-ACP + H+ + Malonyl-[acyl-carrier protein] → 14-methyl-3-oxo-pentadecanoyl-ACP + acyl carrier protein + CO2 in the cytosol. 12-methyl-tridecanoyl-ACPmalonyl-[acyl-carrier-protein] C-acyltransferase (decarboxylating) (EC 2.3.1.41), encoded by KAG_RS0107675 and KAG_RS0107650. MetaNetX MNXR47573.
- 14-methyl-3-oxo-pentadecanoyl-ACP + H+ + NADPH ⇌ 14-methyl-3-hydroxy-pentadecanoyl-ACP + NADP+ in the cytosol. 14-methyl-3-oxo-pentadecanoyl-ACPNADP+ oxidoreductase (EC 1.1.1.100), encoded by KAG_RS0107655. MetaNetX MNXR27704.
- 2-methylpropionyl-ACP,isobutyryl-ACP + H+ + Malonyl-[acyl-carrier protein] → 4-methyl-3-oxo-pentanoyl-ACP + acyl carrier protein + CO2 in the cytosol. 2-methylpropionyl-ACPmalonyl-[acyl-carrier-protein] C-acyltransferase (decarboxylating) (EC 2.3.1.41), encoded by KAG_RS0107675 and KAG_RS0107650. MetaNetX MNXR47568.
- 4-methyl-3-oxo-pentanoyl-ACP + H+ + NADPH ⇌ 4-methyl-3-hydroxy-pentanoyl-ACP + NADP+ in the cytosol. 4-methyl-3-oxo-pentanoyl-ACPNADP+ oxidoreductase (EC 1.1.1.100), encoded by KAG_RS0107655. MetaNetX MNXR27684.
- 3-methylbutanoyl-ACP,isovaleryl-ACP + H+ + Malonyl-[acyl-carrier protein] → 5-methyl-3-oxo-hexanoyl-ACP + acyl carrier protein + CO2 in the cytosol. 3-methylbutanoyl-ACPmalonyl-[acyl-carrier-protein] C-acyltransferase (decarboxylating) (EC 2.3.1.41), encoded by KAG_RS0107675 and KAG_RS0107650. MetaNetX MNXR47561.
- 5-methyl-3-oxo-hexanoyl-ACP + H+ + NADPH ⇌ 5-methyl-3-hydroxy-hexanoyl-ACP + NADP+ in the cytosol. 5-methyl-3-oxo-hexanoyl-ACPNADP+ oxidoreductase (EC 1.1.1.100), encoded by KAG_RS0107655. MetaNetX MNXR27659.
- 5-methyl-3-hydroxy-hexanoyl-ACP → 5-methyl-trans-hex-2-enoyl-ACP + H2O in the cytosol. 5-methyl-3-hydroxy-hexanoyl-ACP hydro-lyase (EC 4.2.1.59), no gene assigned. MetaNetX MNXR27660.
- 5-methyl-trans-hex-2-enoyl-ACP + H+ + NADH → 5-methyl-hexanoyl-ACP + NAD+ in the cytosol. 5-methyl-trans-hex-2-enoyl-ACPNAD+ oxidoreductase (A-specific) (EC 1.3.1.9), no gene assigned. MetaNetX MNXR27713.
- 5-methyl-hexanoyl-ACP + H+ + Malonyl-[acyl-carrier protein] → 7-methyl-3-oxo-octanoyl-ACP + acyl carrier protein + CO2 in the cytosol. 5-methyl-hexanoyl-ACPmalonyl-[acyl-carrier-protein] C-acyltransferase (decarboxylating) (EC 2.3.1.41), encoded by KAG_RS0107650 and KAG_RS0107675. MetaNetX MNXR47562.
- 7-methyl-3-oxo-octanoyl-ACP + H+ + NADPH ⇌ 7-methyl-3-hydroxy-octanoyl-ACP + NADP+ in the cytosol. 7-methyl-3-oxo-octanoyl-ACPNADP+ oxidoreductase (EC 1.1.1.100), encoded by KAG_RS0107655. MetaNetX MNXR27663.
- 7-methyl-3-hydroxy-octanoyl-ACP → 7-methyl-trans-oct-2-enoyl-ACP + H2O in the cytosol. 7-methyl-3-hydroxy-octanoyl-ACP hydro-lyase (EC 4.2.1.59), no gene assigned. MetaNetX MNXR27664.
- 7-methyl-trans-oct-2-enoyl-ACP + H+ + NADH → 7-methyl-octanoyl-ACP + NAD+ in the cytosol. 7-methyl-trans-oct-2-enoyl-ACPNAD+ oxidoreductase (A-specific) (EC 1.3.1.9), no gene assigned. MetaNetX MNXR27714.
- 7-methyl-octanoyl-ACP + H+ + Malonyl-[acyl-carrier protein] → 9-methyl-3-oxo-decanoyl-ACP + acyl carrier protein + CO2 in the cytosol. 7-methyl-octanoyl-ACPmalonyl-[acyl-carrier-protein] C-acyltransferase (decarboxylating) (EC 2.3.1.41), encoded by KAG_RS0107650 and KAG_RS0107675. MetaNetX MNXR47563.
- 9-methyl-3-oxo-decanoyl-ACP + H+ + NADPH ⇌ 9-methyl-3-hydroxy-decanoyl-ACP + NADP+ in the cytosol. 9-methyl-3-oxo-decanoyl-ACPNADP+ oxidoreductase (EC 1.1.1.100), encoded by KAG_RS0107655. MetaNetX MNXR27667.
- 9-methyl-3-hydroxy-decanoyl-ACP → 9-methyl-trans-dec-2-enoyl-ACP + H2O in the cytosol. 9-methyl-3-hydroxy-decanoyl-ACP hydro-lyase (EC 4.2.1.59), no gene assigned. MetaNetX MNXR27668.
- 9-methyl-trans-dec-2-enoyl-ACP + H+ + NADH → 9-methyl-decanoyl-ACP + NAD+ in the cytosol. 9-methyl-trans-dec-2-enoyl-ACPNAD+ oxidoreductase (A-specific) (EC 1.3.1.9), no gene assigned. MetaNetX MNXR27715.
- 9-methyl-decanoyl-ACP + H+ + Malonyl-[acyl-carrier protein] → 11-methyl-3-oxo-dodecanoyl-ACP + acyl carrier protein + CO2 in the cytosol. 9-methyl-decanoyl-ACPmalonyl-[acyl-carrier-protein] C-acyltransferase (decarboxylating) (EC 2.3.1.41), encoded by KAG_RS0107675 and KAG_RS0107650. MetaNetX MNXR47564.
- 11-methyl-3-oxo-dodecanoyl-ACP + H+ + NADPH ⇌ 11-methyl-3-hydroxy-dodecanoyl-ACP + NADP+ in the cytosol. 11-methyl-3-oxo-dodecanoyl-ACPNADP+ oxidoreductase (EC 1.1.1.100), encoded by KAG_RS0107655. MetaNetX MNXR27671.
- 11-methyl-3-hydroxy-dodecanoyl-ACP → 11-methyl-trans-dodec-2-enoyl-ACP + H2O in the cytosol. 11-methyl-3-hydroxy-dodecanoyl-ACP hydro-lyase (EC 4.2.1.59), no gene assigned. MetaNetX MNXR27672.
- 11-methyl-trans-dodec-2-enoyl-ACP + H+ + NADH → 11-methyl-dodecanoyl-ACP + NAD+ in the cytosol. 11-methyl-trans-dodec-2-enoyl-ACPNAD+ oxidoreductase (A-specific) (EC 1.3.1.9), no gene assigned. MetaNetX MNXR27716.
- 11-methyl-dodecanoyl-ACP + H+ + Malonyl-[acyl-carrier protein] → 13-methyl-3-oxo-tetra-decanoyl-ACP + acyl carrier protein + CO2 in the cytosol. 11-methyl-dodecanoyl-ACPmalonyl-[acyl-carrier-protein] C-acyltransferase (decarboxylating) (EC 2.3.1.41), encoded by KAG_RS0107650 and KAG_RS0107675. MetaNetX MNXR47565.
- 13-methyl-3-oxo-tetra-decanoyl-ACP + H+ + NADPH ⇌ 13-methyl-3-hydroxy-tetra-decanoyl-ACP + NADP+ in the cytosol. 13-methyl-3-oxo-tetra-decanoyl-ACPNADP+ oxidoreductase (EC 1.1.1.100), encoded by KAG_RS0107655. MetaNetX MNXR27675.
- 13-methyl-3-hydroxy-tetra-decanoyl-ACP → 13-methyl-trans-tetra-dec-2-enoyl-ACP + H2O in the cytosol. 13-methyl-3-hydroxy-tetra-decanoyl-ACP hydro-lyase (EC 4.2.1.59), no gene assigned. MetaNetX MNXR27676.
- 13-methyl-trans-tetra-dec-2-enoyl-ACP + H+ + NADH → 13-methyl-tetra-decanoyl-ACP + NAD+ in the cytosol. 13-methyl-trans-tetra-dec-2-enoyl-ACPNAD+ oxidoreductase (A-specific) (EC 1.3.1.9), no gene assigned. MetaNetX MNXR27717.
- 13-methyl-tetra-decanoyl-ACP + H+ + Malonyl-[acyl-carrier protein] → 15-methyl-3-oxo-hexa-decanoyl-ACP + acyl carrier protein + CO2 in the cytosol. 13-methyl-tetra-decanoyl-ACPmalonyl-[acyl-carrier-protein] C-acyltransferase (decarboxylating) (EC 2.3.1.41), encoded by KAG_RS0107675 and KAG_RS0107650. MetaNetX MNXR47566.
- 15-methyl-3-oxo-hexa-decanoyl-ACP + H+ + NADPH ⇌ 15-methyl-3-hydroxy-hexa-decanoyl-ACP + NADP+ in the cytosol. 15-methyl-3-oxo-hexa-decanoyl-ACPNADP+ oxidoreductase (EC 1.1.1.100), encoded by KAG_RS0107655. MetaNetX MNXR27679.
- 15-methyl-3-hydroxy-hexa-decanoyl-ACP → 15-methyl-trans-hexa-dec-2-enoyl-ACP + H2O in the cytosol. 15-methyl-3-hydroxy-hexa-decanoyl-ACP hydro-lyase (EC 4.2.1.59), no gene assigned. MetaNetX MNXR27680.
- 15-methyl-trans-hexa-dec-2-enoyl-ACP + H+ + NADH → 15-methyl-hexa-decanoyl-ACP + NAD+ in the cytosol. 15-methyl-trans-hexa-dec-2-enoyl-ACPNAD+ oxidoreductase (A-specific) (EC 1.3.1.9), no gene assigned. MetaNetX MNXR27718.
- 2-methylbutanoyl-ACP,2-methylbutyryl-ACP + H+ + Malonyl-[acyl-carrier protein] → 4-methyl-3-oxo-hexanoyl-ACP + acyl carrier protein + CO2 in the cytosol. 4-methyl-3-oxo-hexanoyl-ACPmalonyl-[acyl-carrier-protein] C-acyltransferase (decarboxylating) (EC 2.3.1.41), encoded by KAG_RS0107675 and KAG_RS0107650. MetaNetX MNXR47554.
- 4-methyl-3-oxo-hexanoyl-ACP + H+ + NADPH ⇌ 4-methyl-3-hydroxy-hexanoyl-ACP + NADP+ in the cytosol. 4-methyl-3-oxo-hexanoyl-ACPNADP+ oxidoreductase (EC 1.1.1.100), encoded by KAG_RS0107655. MetaNetX MNXR27634.
- 4-methyl-3-hydroxy-hexanoyl-ACP → 4-methyl-trans-hex-2-enoyl-ACP + H2O in the cytosol. 4-methyl-3-hydroxy-hexanoyl-ACP hydro-lyase (EC 4.2.1.59), no gene assigned. MetaNetX MNXR27635.
- 4-methyl-trans-hex-2-enoyl-ACP + H+ + NADH → 4-methyl-hexanoyl-ACP + NAD+ in the cytosol. 4-methyl-trans-hex-2-enoyl-ACPNAD+ oxidoreductase (A-specific) (EC 1.3.1.9), no gene assigned. MetaNetX MNXR27707.
- 4-methyl-hexanoyl-ACP + H+ + Malonyl-[acyl-carrier protein] → 6-methyl-3-oxo-octanoyl-ACP + acyl carrier protein + CO2 in the cytosol. 4-methyl-hexanoyl-ACPmalonyl-[acyl-carrier-protein] C-acyltransferase (decarboxylating) (EC 2.3.1.41), encoded by KAG_RS0107650 and KAG_RS0107675. MetaNetX MNXR47555.
- 6-methyl-3-oxo-octanoyl-ACP + H+ + NADPH ⇌ 6-methyl-3-hydroxy-octanoyl-ACP + NADP+ in the cytosol. 6-methyl-3-oxo-octanoyl-ACPNADP+ oxidoreductase (EC 1.1.1.100), encoded by KAG_RS0107655. MetaNetX MNXR27638.
- 6-methyl-3-hydroxy-octanoyl-ACP → 6-methyl-trans-oct-2-enoyl-ACP + H2O in the cytosol. 6-methyl-3-hydroxy-octanoyl-ACP hydro-lyase (EC 4.2.1.59), no gene assigned. MetaNetX MNXR27639.
- 6-methyl-trans-oct-2-enoyl-ACP + H+ + NADH → 6-methyl-octanoyl-ACP + NAD+ in the cytosol. 6-methyl-trans-oct-2-enoyl-ACPNAD+ oxidoreductase (A-specific) (EC 1.3.1.9), no gene assigned. MetaNetX MNXR27708.
- 6-methyl-octanoyl-ACP + H+ + Malonyl-[acyl-carrier protein] → 8-methyl-3-oxo-decanoyl-ACP + acyl carrier protein + CO2 in the cytosol. 6-methyl-octanoyl-ACPmalonyl-[acyl-carrier-protein] C-acyltransferase (decarboxylating) (EC 2.3.1.41), encoded by KAG_RS0107675 and KAG_RS0107650. MetaNetX MNXR47556.
- 8-methyl-3-oxo-decanoyl-ACP + H+ + NADPH ⇌ 8-methyl-3-hydroxy-decanoyl-ACP + NADP+ in the cytosol. 8-methyl-3-oxo-decanoyl-ACPNADP+ oxidoreductase (EC 1.1.1.100), encoded by KAG_RS0107655. MetaNetX MNXR27642.
- 8-methyl-3-hydroxy-decanoyl-ACP → 8-methyl-trans-dec-2-enoyl-ACP + H2O in the cytosol. 8-methyl-3-hydroxy-decanoyl-ACP hydro-lyase (EC 4.2.1.59), no gene assigned. MetaNetX MNXR27643.
- 8-methyl-trans-dec-2-enoyl-ACP + H+ + NADH → 8-methyl-decanoyl-ACP + NAD+ in the cytosol. 8-methyl-trans-dec-2-enoyl-ACPNAD+ oxidoreductase (A-specific) (EC 1.3.1.9), no gene assigned. MetaNetX MNXR27709.
- 8-methyl-decanoyl-ACP + H+ + Malonyl-[acyl-carrier protein] → 10-methyl-3-oxo-dodecanoyl-ACP + acyl carrier protein + CO2 in the cytosol. 8-methyl-decanoyl-ACPmalonyl-[acyl-carrier-protein] C-acyltransferase (decarboxylating) (EC 2.3.1.41), encoded by KAG_RS0107675 and KAG_RS0107650. MetaNetX MNXR47557.
- 10-methyl-3-oxo-dodecanoyl-ACP + H+ + NADPH ⇌ 10-methyl-3-hydroxy-dodecanoyl-ACP + NADP+ in the cytosol. 10-methyl-3-oxo-dodecanoyl-ACPNADP+ oxidoreductase (EC 1.1.1.100), encoded by KAG_RS0107655. MetaNetX MNXR27646.
- 10-methyl-3-hydroxy-dodecanoyl-ACP → 10-methyl-trans-dodec-2-enoyl-ACP + H2O in the cytosol. 10-methyl-3-hydroxy-dodecanoyl-ACP hydro-lyase (EC 4.2.1.59), no gene assigned. MetaNetX MNXR27647.
- 10-methyl-trans-dodec-2-enoyl-ACP + H+ + NADH → 10-methyl-dodecanoyl-ACP + NAD+ in the cytosol. 10-methyl-trans-dodec-2-enoyl-ACPNAD+ oxidoreductase (A-specific) (EC 1.3.1.9), no gene assigned. MetaNetX MNXR27710.
- 10-methyl-dodecanoyl-ACP + H+ + Malonyl-[acyl-carrier protein] → 12-methyl-3-oxo-tetra-decanoyl-ACP + acyl carrier protein + CO2 in the cytosol. 10-methyl-dodecanoyl-ACPmalonyl-[acyl-carrier-protein] C-acyltransferase (decarboxylating) (EC 2.3.1.41), encoded by KAG_RS0107650 and KAG_RS0107675. MetaNetX MNXR47558.
- 12-methyl-3-oxo-tetra-decanoyl-ACP + H+ + NADPH ⇌ 12-methyl-3-hydroxy-tetra-decanoyl-ACP + NADP+ in the cytosol. 12-methyl-3-oxo-tetra-decanoyl-ACPNADP+ oxidoreductase (EC 1.1.1.100), encoded by KAG_RS0107655. MetaNetX MNXR27650.
- 12-methyl-3-hydroxy-tetra-decanoyl-ACP → 12-methyl-trans-tetra-dec-2-enoyl-ACP + H2O in the cytosol. 12-methyl-3-hydroxy-tetra-decanoyl-ACP hydro-lyase (EC 4.2.1.59), no gene assigned. MetaNetX MNXR27651.
- 12-methyl-trans-tetra-dec-2-enoyl-ACP + H+ + NADH → 12-methyl-tetra-decanoyl-ACP + NAD+ in the cytosol. 12-methyl-trans-tetra-dec-2-enoyl-ACPNAD+ oxidoreductase (A-specific) (EC 1.3.1.9), no gene assigned. MetaNetX MNXR27711.
- 12-methyl-tetra-decanoyl-ACP + H+ + Malonyl-[acyl-carrier protein] → 14-methyl-3-oxo-hexa-decanoyl-ACP + acyl carrier protein + CO2 in the cytosol. 12-methyl-tetra-decanoyl-ACPmalonyl-[acyl-carrier-protein] C-acyltransferase (decarboxylating) (EC 2.3.1.41), encoded by KAG_RS0107650 and KAG_RS0107675. MetaNetX MNXR47559.
- 14-methyl-3-oxo-hexa-decanoyl-ACP + H+ + NADPH ⇌ 14-methyl-3-hydroxy-hexa-decanoyl-ACP + NADP+ in the cytosol. 14-methyl-3-oxo-hexa-decanoyl-ACPNADP+ oxidoreductase (EC 1.1.1.100), encoded by KAG_RS0107655. MetaNetX MNXR27654.
- 14-methyl-3-hydroxy-hexa-decanoyl-ACP → 14-methyl-trans-hexa-dec-2-enoyl-ACP + H2O in the cytosol. 14-methyl-3-hydroxy-hexa-decanoyl-ACP hydro-lyase (EC 4.2.1.59), no gene assigned. MetaNetX MNXR27655.
- 14-methyl-trans-hexa-dec-2-enoyl-ACP + H+ + NADH → 14-methyl-hexa-decanoyl-ACP + NAD+ in the cytosol. 14-methyl-trans-hexa-dec-2-enoyl-ACPNAD+ oxidoreductase (A-specific) (EC 1.3.1.9), no gene assigned. MetaNetX MNXR27712.
- 4-methyl-pentanoyl-ACP + H+ + Malonyl-[acyl-carrier protein] → 6-methyl-3-oxo-heptanoyl-ACP + acyl carrier protein + CO2 in the cytosol. 4-methyl-pentanoyl-ACPmalonyl-[acyl-carrier-protein] C-acyltransferase (decarboxylating) (EC 2.3.1.41), encoded by KAG_RS0107650 and KAG_RS0107675. MetaNetX MNXR47569.
- 6-methyl-3-oxo-heptanoyl-ACP + H+ + NADPH ⇌ 6-methyl-3-hydroxy-heptanoyl-ACP + NADP+ in the cytosol. 6-methyl-3-oxo-heptanoyl-ACPNADP+ oxidoreductase (EC 1.1.1.100), encoded by KAG_RS0107655. MetaNetX MNXR27688.
- 6-methyl-heptanoyl-ACP + H+ + Malonyl-[acyl-carrier protein] → 8-methyl-3-oxo-nonanoyl-ACP + acyl carrier protein + CO2 in the cytosol. 6-methyl-heptanoyl-ACPmalonyl-[acyl-carrier-protein] C-acyltransferase (decarboxylating) (EC 2.3.1.41), encoded by KAG_RS0107650 and KAG_RS0107675. MetaNetX MNXR47570.
- 8-methyl-3-oxo-nonanoyl-ACP + H+ + NADPH ⇌ 8-methyl-3-hydroxy-nonanoyl-ACP + NADP+ in the cytosol. 8-methyl-3-oxo-nonanoyl-ACPNADP+ oxidoreductase (EC 1.1.1.100), encoded by KAG_RS0107655. MetaNetX MNXR27692.
- 8-methyl-nonanoyl-ACP + H+ + Malonyl-[acyl-carrier protein] → 10-methyl-3-oxo-undecanoyl-ACP + acyl carrier protein + CO2 in the cytosol. 8-methyl-nonanoyl-ACPmalonyl-[acyl-carrier-protein] C-acyltransferase (decarboxylating) (EC 2.3.1.41), encoded by KAG_RS0107675 and KAG_RS0107650. MetaNetX MNXR47571.
- 10-methyl-3-oxo-undecanoyl-ACP + H+ + NADPH ⇌ 10-methyl-3-hydroxy-undecanoyl-ACP + NADP+ in the cytosol. 10-methyl-3-oxo-undecanoyl-ACPNADP+ oxidoreductase (EC 1.1.1.100), encoded by KAG_RS0107655. MetaNetX MNXR27696.
- (S)-3-hydroxybutanoyl-CoA(4-) ⇌ crotonoyl-CoA(4-) + H2O in the cytosol. 3-hydroxyacyl-CoA dehydratase (3-hydroxybutanoyl-CoA) (EC 4.2.1.17), encoded by WP_002266868.1. MetaNetX MNXR1863.
- 2-Methylprop-2-enoyl-CoA + H2O → (S)-3-Hydroxyisobutyryl-CoA in the cytosol. 3-hydroxyacyl-CoA dehydratase (3-hydroxyisobutyryl-CoA) (EC 4.2.1.17), encoded by WP_002266868.1. MetaNetX MNXR32870.
- (S)-3-Hydroxyoctanoyl-CoA ⇌ H2O + trans-Oct-2-enoyl-CoA in the cytosol. 3-hydroxyacyl-CoA dehydratase (3-hydroxyoctanoyl-CoA) (EC 4.2.1.17), encoded by WP_002266868.1. MetaNetX MNXR1867.
- (S)-3-Hydroxydecanoyl-CoA ⇌ trans-Dec-2-enoyl-CoA + H2O in the cytosol. 3-hydroxyacyl-CoA dehydratase (3-hydroxydecanoyl-CoA) (EC 4.2.1.17), encoded by WP_002266868.1. MetaNetX MNXR1868.
- (S)-3-Hydroxydodecanoyl-CoA ⇌ trans-Dodec-2-enoyl-CoA + H2O in the cytosol. 3-hydroxyacyl-CoA dehydratase (3-hydroxydodecanoyl-CoA) (EC 4.2.1.17), encoded by WP_002266868.1. MetaNetX MNXR1869.
- (S)-3-Hydroxytetradecanoyl-CoA ⇌ H2O + trans-Tetradec-2-enoyl-CoA in the cytosol. 3-hydroxyacyl-CoA dehydratase (3-hydroxytetradecanoyl-CoA) (EC 4.2.1.17), encoded by WP_002266868.1. MetaNetX MNXR1870.
- (S)-3-Hydroxyhexadecanoyl-CoA ⇌ H2O + trans-Hexadec-2-enoyl-CoA in the cytosol. 3-hydroxyacyl-CoA dehydratase (3-hydroxyhexadecanoyl-CoA) (EC 4.2.1.17), encoded by WP_002266868.1. MetaNetX MNXR1871.
- 2-methylcrotonoyl-CoA(4-) + H2O ⇌ (2S,3S)-3-hydroxy-2-methylbutanoyl-CoA(4-) in the cytosol. 2-Methylprop-2-enoyl-CoA (2-Methylbut-2-enoyl-CoA) (EC 4.2.1.17), encoded by WP_002266868.1. MetaNetX MNXR1873.
- ATP + CoA + tetradecanoate (n-C14:0) → AMP + Diphosphate + Tetradecanoyl-CoA (n-C14:0CoA) in the cytosol. Fatty-Acid- Coenzyme A Ligase (Tetradecanoate) (EC 6.2.1.3), encoded by KAG_RS0105925.
- ATP + CoA + Hexadecanoate (n-C16:0) → AMP + Palmitoyl-CoA (n-C16:0CoA) + Diphosphate in the cytosol. C160 Fatty Acid Activation (EC 6.2.1.3), encoded by KAG_RS0105925.
- ATP + CoA + Hexadecenoate (n-C16:1) ⇌ AMP + Hexadecenoyl-CoA (n-C16:1CoA) + Diphosphate in the cytosol. Fatty-Acid- Coenzyme A Ligase (Hexadecenoate), encoded by KAG_RS0105925. MetaNetX MNXR99156.
- ATP + CoA + octadecanoate (n-C18:0) → AMP + Diphosphate + Stearoyl-CoA (n-C18:0CoA) in the cytosol. C180 Fatty Acid Activation (EC 6.2.1.3), encoded by KAG_RS0105925.
- ATP + CoA + octadecenoate (n-C18:1) → AMP + Octadecenoyl-CoA (n-C18:1CoA) + Diphosphate in the cytosol. C181 Fatty Acid Activation (EC 6.2.1.3), encoded by KAG_RS0105925.
- ATP + CoA + Fatty acid (Anteiso-C15:0) ⇌ fa4coa,Anteiso-C15:0 CoA Anteisopentadecanoyl-CoA + AMP + Diphosphate in the cytosol. fatty-acid--CoA ligase (ANTEISO15) (EC 6.2.1.3), encoded by KAG_RS0105925. MetaNetX MNXR27602.
- ATP + CoA + Fatty acid (Anteiso-C17:0) ⇌ fa12coa,Anteiso-C17:0 CoA Anteisoheptadecanoyl-CoA + AMP + Diphosphate in the cytosol. fatty-acid--CoA ligase (ANTEISO17) (EC 6.2.1.3), encoded by KAG_RS0105925. MetaNetX MNXR27605.
- ATP + CoA + Fatty acid (Iso-C14:0) ⇌ AMP + fa1coa,Iso-C14:0 CoA Isotetradecanoyl-CoA + Diphosphate in the cytosol. fatty-acid--CoA ligase (ISO14) (EC 6.2.1.3), encoded by KAG_RS0105925. MetaNetX MNXR27601.
- ATP + CoA + Fatty acid (Iso-C15:0) ⇌ AMP + fa3coa,Iso-C15:0 CoA Isopentadecanoyl-CoA + Diphosphate in the cytosol. fatty-acid--CoA ligase (ISO15) (EC 6.2.1.3), encoded by KAG_RS0105925. MetaNetX MNXR27603.
- ATP + CoA + Fatty acid (iso-C16:0) ⇌ AMP + fa6coa,Iso-C16:0 CoA Isohexadecanoyl-CoA + Diphosphate in the cytosol. fatty-acid--CoA ligase (ISO16) (EC 6.2.1.3), encoded by KAG_RS0105925. MetaNetX MNXR27604.
- ATP + CoA + Fatty acid (Iso-C17:0) ⇌ AMP + fa11coa, Iso-C17:0 CoA Isoheptadecanoyl-CoA + Diphosphate in the cytosol. fatty-acid--CoA ligase (ISO17) (EC 6.2.1.3), encoded by KAG_RS0105925. MetaNetX MNXR27606.
- Acetyl-ACP + H+ + Malonyl-[acyl-carrier protein] → acyl carrier protein + Acetoacetyl-ACP + CO2 in the cytosol. beta-ketoacyl-ACP synthase (EC 2.3.1.41), encoded by KAG_RS0107675 and KAG_RS0107650. MetaNetX MNXR83172.
- Acetoacetyl-ACP + H+ + NADPH ⇌ (3R)-3-Hydroxyacyl-[acyl-carrier protein] + NADP+ in the cytosol. 3-oxoacyl-[acyl-carrier-protein] reductase (n-C4:0) (EC 1.1.1.100), encoded by KAG_RS0107655. MetaNetX MNXR74285.
- (3R)-3-Hydroxyacyl-[acyl-carrier protein] → But-2-enoyl-[acyl-carrier protein] + H2O in the cytosol. 3-hydroxyacyl-[acyl-carrier-protein] dehydratase (n-C4:0) (EC 4.2.1.59), no gene assigned. MetaNetX MNXR71008.
- But-2-enoyl-[acyl-carrier protein] + H+ + NADH → Butyryl-ACP (n-C4:0ACP) + NAD+ in the cytosol. enoyl-[acyl-carrier-protein] reductase (NADH) (n-C4:0) (EC 1.3.1.9), no gene assigned.
- Butyryl-ACP (n-C4:0ACP) + H+ + Malonyl-[acyl-carrier protein] → 3-Oxohexanoyl-[acyl-carrier protein] + acyl carrier protein + CO2 in the cytosol. 3-oxoacyl-[acyl-carrier-protein] synthase (n-C6:0) (EC 2.3.1.41), encoded by KAG_RS0107675 and KAG_RS0107650. MetaNetX MNXR81385.
- 3-Oxohexanoyl-[acyl-carrier protein] + H+ + NADPH ⇌ (R)-3-Hydroxyhexanoyl-[acyl-carrier protein] + NADP+ in the cytosol. 3-oxoacyl-[acyl-carrier-protein] reductase (n-C6:0) (EC 1.1.1.100), encoded by KAG_RS0107655. MetaNetX MNXR68190.
- (R)-3-Hydroxyhexanoyl-[acyl-carrier protein] → H2O + trans-Hex-2-enoyl-[acyl-carrier protein] in the cytosol. 3-hydroxyacyl-[acyl-carrier-protein] dehydratase (n-C6:0) (EC 4.2.1.59), no gene assigned. MetaNetX MNXR68177.
- H+ + NADH + trans-Hex-2-enoyl-[acyl-carrier protein] → Hexanoyl-ACP (n-C6:0ACP) + NAD+ in the cytosol. enoyl-[acyl-carrier-protein] reductase (NADH) (n-C6:0) (EC 1.3.1.9), no gene assigned. MetaNetX MNXR68780.
- H+ + Hexanoyl-ACP (n-C6:0ACP) + Malonyl-[acyl-carrier protein] → 3-Oxooctanoyl-[acyl-carrier protein] + acyl carrier protein + CO2 in the cytosol. 3-oxoacyl-[acyl-carrier-protein] synthase (n-C8:0) (EC 2.3.1.41), encoded by KAG_RS0107675 and KAG_RS0107650. MetaNetX MNXR81386.
- 3-Oxooctanoyl-[acyl-carrier protein] + H+ + NADPH ⇌ (R)-3-Hydroxyoctanoyl-[acyl-carrier protein] + NADP+ in the cytosol. 3-oxoacyl-[acyl-carrier-protein] reductase (n-C8:0) (EC 1.1.1.100), encoded by KAG_RS0107655. MetaNetX MNXR68191.
- (R)-3-Hydroxyoctanoyl-[acyl-carrier protein] → H2O + trans-Oct-2-enoyl-[acyl-carrier protein] in the cytosol. 3-hydroxyacyl-[acyl-carrier-protein] dehydratase (n-C8:0) (EC 4.2.1.59), no gene assigned. MetaNetX MNXR68178.
- H+ + NADH + trans-Oct-2-enoyl-[acyl-carrier protein] → NAD+ + Octanoyl-ACP (n-C8:0ACP) in the cytosol. enoyl-[acyl-carrier-protein] reductase (NADH) (n-C8:0) (EC 1.3.1.9), no gene assigned. MetaNetX MNXR68782.
- H+ + Malonyl-[acyl-carrier protein] + Octanoyl-ACP (n-C8:0ACP) → 3-Oxodecanoyl-[acyl-carrier protein] + acyl carrier protein + CO2 in the cytosol. 3-oxoacyl-[acyl-carrier-protein] synthase (n-C10:0) (EC 2.3.1.41), encoded by KAG_RS0107650 and KAG_RS0107675. MetaNetX MNXR81380.
- 3-Oxodecanoyl-[acyl-carrier protein] + H+ + NADPH ⇌ (R)-3-Hydroxydecanoyl-[acyl-carrier protein] + NADP+ in the cytosol. 3-oxoacyl-[acyl-carrier-protein] reductase (n-C10:0) (EC 1.1.1.100), encoded by KAG_RS0107655. MetaNetX MNXR68183.
- (R)-3-Hydroxydecanoyl-[acyl-carrier protein] → H2O + trans-Dec-2-enoyl-[acyl-carrier protein] in the cytosol. 3-hydroxyacyl-[acyl-carrier-protein] dehydratase (n-C10:0) (EC 4.2.1.59), no gene assigned. MetaNetX MNXR68167.
- H+ + NADH + trans-Dec-2-enoyl-[acyl-carrier protein] → Decanoyl-ACP (n-C10:0ACP) + NAD+ in the cytosol. enoyl-[acyl-carrier-protein] reductase (NADH) (n-C10:0) (EC 1.3.1.9), no gene assigned. MetaNetX MNXR68768.
- Decanoyl-ACP (n-C10:0ACP) + H+ + Malonyl-[acyl-carrier protein] → 3-Oxododecanoyl-[acyl-carrier protein] + acyl carrier protein + CO2 in the cytosol. 3-oxoacyl-[acyl-carrier-protein] synthase (n-C12:0) (EC 2.3.1.41), encoded by KAG_RS0107650 and KAG_RS0107675. MetaNetX MNXR81381.
- 3-Oxododecanoyl-[acyl-carrier protein] + H+ + NADPH ⇌ (R)-3-Hydroxydodecanoyl-[acyl-carrier protein] + NADP+ in the cytosol. 3-oxoacyl-[acyl-carrier-protein] reductase (n-C12:0) (EC 1.1.1.100), encoded by KAG_RS0107655. MetaNetX MNXR68184.
- (R)-3-Hydroxydodecanoyl-[acyl-carrier protein] → H2O + trans-Dodec-2-enoyl-[acyl-carrier protein] in the cytosol. 3-hydroxyacyl-[acyl-carrier-protein] dehydratase (n-C12:0) (EC 4.2.1.59), no gene assigned. MetaNetX MNXR68168.
- H+ + NADH + trans-Dodec-2-enoyl-[acyl-carrier protein] → Dodecanoyl-ACP (n-C12:0ACP) + NAD+ in the cytosol. enoyl-[acyl-carrier-protein] reductase (NADH) (n-C12:0) (EC 1.3.1.9), no gene assigned. MetaNetX MNXR68770.
- Dodecanoyl-ACP (n-C12:0ACP) + H+ + Malonyl-[acyl-carrier protein] → 3-Oxotetradecanoyl-[acyl-carrier protein] + acyl carrier protein + CO2 in the cytosol. 3-oxoacyl-[acyl-carrier-protein] synthase (n-C14:0) (EC 2.3.1.41), encoded by KAG_RS0107650 and KAG_RS0107675. MetaNetX MNXR81382.
- 3-Oxotetradecanoyl-[acyl-carrier protein] + H+ + NADPH ⇌ (R)-3-Hydroxytetradecanoyl-[acyl-carrier protein] + NADP+ in the cytosol. 3-oxoacyl-[acyl-carrier-protein] reductase (n-C14:0) (EC 1.1.1.100), encoded by KAG_RS0107655. MetaNetX MNXR68185.
- (R)-3-Hydroxytetradecanoyl-[acyl-carrier protein] → H2O + trans-Tetradec-2-enoyl-[acyl-carrier protein] in the cytosol. 3-hydroxyacyl-[acyl-carrier-protein] dehydratase (n-C14:0) (EC 4.2.1.59), no gene assigned. MetaNetX MNXR68170.
- H+ + NADH + trans-Tetradec-2-enoyl-[acyl-carrier protein] → Myristoyl-ACP (n-C14:0ACP) + NAD+ in the cytosol. enoyl-[acyl-carrier-protein] reductase (NADH) (n-C14:0) (EC 1.3.1.9), no gene assigned. MetaNetX MNXR68773.
- H+ + Malonyl-[acyl-carrier protein] + Myristoyl-ACP (n-C14:0ACP) → 3-Oxohexadecanoyl-[acyl-carrier protein] + acyl carrier protein + CO2 in the cytosol. 3-oxoacyl-[acyl-carrier-protein] synthase (n-C16:0) (EC 2.3.1.41), encoded by KAG_RS0107650 and KAG_RS0107675. MetaNetX MNXR81383.
- 3-Oxohexadecanoyl-[acyl-carrier protein] + H+ + NADPH ⇌ R-3-hydroxypalmitoyl-[acyl-carrier protein] + NADP+ in the cytosol. 3-oxoacyl-[acyl-carrier-protein] reductase (n-C16:0) (EC 1.1.1.100), encoded by KAG_RS0107655. MetaNetX MNXR68186.
- R-3-hydroxypalmitoyl-[acyl-carrier protein] → H2O + trans-Hexadec-2-enoyl-[acyl-carrier protein] in the cytosol. 3-hydroxyacyl-[acyl-carrier-protein] dehydratase (n-C16:0) (EC 4.2.1.59), no gene assigned. MetaNetX MNXR68172.
- H+ + NADH + trans-Hexadec-2-enoyl-[acyl-carrier protein] → NAD+ + Palmitoyl-ACP (n-C16:0ACP) in the cytosol. enoyl-[acyl-carrier-protein] reductase (NADH) (n-C16:0) (EC 1.3.1.9), no gene assigned. MetaNetX MNXR74372.
- H+ + Malonyl-[acyl-carrier protein] + Palmitoyl-ACP (n-C16:0ACP) → 3-Oxooctadecanoyl-[acyl-carrier protein] + acyl carrier protein + CO2 in the cytosol. 3-oxoacyl-[acyl-carrier-protein] synthase (n-C18:0) (EC 2.3.1.41), encoded by KAG_RS0107675 and KAG_RS0107650. MetaNetX MNXR79893.
- 3-Oxooctadecanoyl-[acyl-carrier protein] + H+ + NADPH ⇌ (R)-3-Hydroxyoctadecanoyl-[acyl-carrier protein] + NADP+ in the cytosol. 3-oxoacyl-[acyl-carrier-protein] reductase (n-C18:0) (EC 1.1.1.100), encoded by KAG_RS0107655. MetaNetX MNXR27735.
- (R)-3-Hydroxyoctadecanoyl-[acyl-carrier protein] → H2O + trans-octadec-2-enoyl-[acyl-carrier protein] in the cytosol. 3-hydroxyacyl-[acyl-carrier-protein] dehydratase (n-C18:0) (EC 4.2.1.59), no gene assigned. MetaNetX MNXR27736.
- H+ + NADH + trans-octadec-2-enoyl-[acyl-carrier protein] → NAD+ + Octadecanoyl-ACP (n-C18:0ACP) in the cytosol. enoyl-[acyl-carrier-protein] reductase (NADH) (n-C18:0) (EC 1.3.1.9), no gene assigned. MetaNetX MNXR27738.
- docosanoylcoa + H2O ⇌ CoA + Behenic acid + H+ in the cytosol. Palmitoyl Coenzyme A Hydrolase, encoded by WP_002270766.1 or KAG_RS0100520. MetaNetX MNXR103463.
- H2O + tetracosanoyl-CoA (n-C24:0CoA) ⇌ CoA + H+ + lignocerate in the cytosol. Palmitoyl Coenzyme A Hydrolase (EC 3.1.2.2), encoded by WP_002270766.1 or KAG_RS0100520.
- H2O + nervonyl coenzyme A ⇌ CoA + H+ + nervonate in the cytosol. RE3237, encoded by WP_002270766.1 or KAG_RS0100520. MetaNetX MNXR103843.
- 11-cis-eicosenoyl-CoA + H2O ⇌ Eicosenoic acid + CoA + H+ in the cytosol. RE3238, encoded by WP_002270766.1 or KAG_RS0100520. MetaNetX MNXR103844.
- cis-13-docosenoyl-CoA + H2O ⇌ CoA + docosenoic acid (C22:1) + H+ in the cytosol. RE3239, encoded by WP_002270766.1 or KAG_RS0100520. MetaNetX MNXR103845.

Genes: KAG_RS0107655, KAG_RS0107650, KAG_RS0107675, WP_002266868.1, KAG_RS0105925, WP_002270766.1, KAG_RS0100520

Subsystem: Fatty acid synthesis